Lachnobacterium_bovis_C6A12_[LacbovC6A12_FD]-draft (thh32/MiMiC2): propanoate fermentation to 2-methylbutanoate
Organism: Lachnobacterium bovis C6A12
40 reactions and 3 genes.

1. 3-Hydroxypropionyl-CoA hydro-lyase (rxn02181_c0), EC 4.2.1.17
   3-Hydroxypropanoyl-CoA <-> H2O + Acrylyl-CoA  (cytosol)
   Genes: scaffold00008_20719_19877 and scaffold00012_92589_93359

2. 3-Hydroxyisopentyl-CoA hydro-lyase (rxn02888_c0), EC 4.2.1.17
   3-Hydroxyisovaleryl-CoA <-> H2O + H+ + Dimethylacryloyl-CoA  (cytosol)
   Genes: scaffold00008_20719_19877 and scaffold00012_92589_93359

3. 3-methylcrotonyl-CoA:acetyl-CoA C-acyltransferase (rxn07884_c0), EC 2.3.1.16
   CoA + 5-Methyl-3-oxo-4-hexenoyl-CoA <-> H+ + Acetyl-CoA + Dimethylacryloyl-CoA  (cytosol)
   Genes: scaffold00008_22032_20848

4. acetyl-CoA:propanoyl-CoA 2-C-acetyltransferase (rxn00676_c0), EC 2.3.1.16
   Acetyl-CoA + Propionyl-CoA <-> CoA + 2-Methylacetoacetyl-CoA  (cytosol)
   Genes: scaffold00008_22032_20848

5. butanoyl-CoA:acetyl-CoA C-butanoyltransferase (rxn00874_c0), EC 2.3.1.16
   Acetyl-CoA + Butyryl-CoA <-> CoA + 3-Oxohexanoyl-CoA  (cytosol)
   Genes: scaffold00008_22032_20848

6. Octanoyl-CoA:acetyl-CoA C-acyltransferase (rxn02680_c0), EC 2.3.1.16
   Acetyl-CoA + Octanoyl-CoA <-> CoA + 3-Oxodecanoyl-CoA  (cytosol)
   Genes: scaffold00008_22032_20848

7. myristoyl-CoA:acetylCoA C-myristoyltransferase (rxn02804_c0), EC 2.3.1.16
   Acetyl-CoA + Myristoyl-CoA <-> CoA + 3-Oxopalmitoyl-CoA  (cytosol)
   Genes: scaffold00008_22032_20848

8. Decanoyl-CoA:acetyl-CoA C-acyltransferase (rxn03243_c0), EC 2.3.1.16
   Acetyl-CoA + Decanoyl-CoA <-> CoA + 3-Oxododecanoyl-CoA  (cytosol)
   Genes: scaffold00008_22032_20848

9. Hexanoyl-CoA:acetyl-CoA C-acyltransferase (rxn03248_c0), EC 2.3.1.16
   Acetyl-CoA + Hexanoyl-CoA <-> CoA + 3-Oxooctanoyl-CoA  (cytosol)
   Genes: scaffold00008_22032_20848

10. rxn03796 (rxn03796_c0), EC 2.3.1.16
   CoA + Benzoyl acetyl-CoA <-> H+ + Acetyl-CoA + Benzoyl-CoA  (cytosol)
   Genes: scaffold00008_22032_20848

11. Acyl-CoA:acetyl-CoA C-acyltransferase (rxn05831_c0), EC 2.3.1.16
   Acetyl-CoA + Acyl-CoA <-> CoA + 3-Oxoacyl-CoA  (cytosol)
   Genes: scaffold00008_22032_20848

12. Lauroyl-CoA:acetyl-CoA C-acyltransferase (rxn06510_c0), EC 2.3.1.16
   Acetyl-CoA + Lauroyl-CoA <-> CoA + 3-Oxotetradecanoyl-CoA  (cytosol)
   Genes: scaffold00008_22032_20848

13. rxn07681 (rxn07681_c0), EC 2.3.1.16
   Acetyl-CoA + OPC6-CoA <-> CoA + 3-Oxo-OPC8-CoA  (cytosol)
   Genes: scaffold00008_22032_20848

14. rxn07685 (rxn07685_c0), EC 2.3.1.16
   Acetyl-CoA + OPC4-CoA <-> CoA + 3-Oxo-OPC6-CoA  (cytosol)
   Genes: scaffold00008_22032_20848

15. rxn07689 (rxn07689_c0), EC 2.3.1.16
   Acetyl-CoA + (+)-7-Isojasmonic acid CoA <-> CoA + 3-Oxo-OPC4-CoA  (cytosol)
   Genes: scaffold00008_22032_20848

16. rxn07727 (rxn07727_c0), EC 2.3.1.16
   Acetyl-CoA + (4Z,7Z,10Z,13Z,16Z,19Z)-Docosahexaenoyl-CoA <-> CoA + (6Z,9Z,12Z,15Z,18Z,21Z)-3-Oxotetracosahexa-6,9,12,15,18,21-enoyl-CoA  (cytosol)
   Genes: scaffold00008_22032_20848

17. rxn07743 (rxn07743_c0), EC 2.3.1.16
   Acetyl-CoA + (4Z,7Z,10Z,13Z,16Z)-Docosapentaenoyl-CoA <-> CoA + (6Z,9Z,12Z,15Z,18Z)-3-Oxotetracosapenta-6,9,12,15,18-enoyl-CoA  (cytosol)
   Genes: scaffold00008_22032_20848

18. 7-methyl-3-oxo-6-octenoyl-CoA:acetyl-CoA C-acyltransferase (rxn07880_c0), EC 2.3.1.16
   CoA + 7-Methyl-3-oxo-6-octenoyl-CoA <-> Acetyl-CoA + 5-Methylhex-4-enoyl-CoA  (cytosol)
   Genes: scaffold00008_22032_20848

19. (S)-3-Hydroxydodecanoyl-CoA hydro-lyase (rxn02911_c0), EC 4.2.1.17
   (S)-3-Hydroxydodecanoyl-CoA <-> H2O + (2E)-Dodecenoyl-CoA  (cytosol)
   Genes: scaffold00008_20719_19877 and scaffold00012_92589_93359

20. (2S,3S)-3-Hydroxy-2-methylbutanoyl-CoA hydro-liase (rxn02934_c0), EC 4.2.1.17
   2-methyl-3-hydroxy-butyryl-CoA <-> H2O + Tiglyl-CoA  (cytosol)
   Genes: scaffold00008_20719_19877 and scaffold00012_92589_93359

21. Enoyl-CoA-hydratase-1 (rxn13450_c0), EC 4.2.1.17
   H2O + H+ + Tiglyl-CoA <-> 3-Hydroxy-2-methyl-butyryl-CoA  (cytosol)
   Genes: scaffold00008_20719_19877 and scaffold00012_92589_93359

22. (S)-3-Hydroxyisobutyryl-CoA hydro-lyase (rxn02949_c0), EC 4.2.1.17
   H2O + Methacrylyl-CoA <-> (S)-3-Hydroxyisobutyryl-CoA  (cytosol)
   Genes: scaffold00008_20719_19877 and scaffold00012_92589_93359

23. (S)-3-Hydroxyhexadecanoyl-CoA hydro-lyase (rxn03240_c0), EC 4.2.1.17
   (S)-3-Hydroxyhexadecanoyl-CoA <-> H2O + (2E)-Hexadecenoyl-CoA  (cytosol)
   Genes: scaffold00008_20719_19877 and scaffold00012_92589_93359

24. (S)-3-Hydroxytetradecanoyl-CoA hydro-lyase (rxn03241_c0), EC 4.2.1.17
   (S)-3-Hydroxytetradecanoyl-CoA <-> H2O + (2E)-Tetradecenoyl-CoA  (cytosol)
   Genes: scaffold00008_20719_19877 and scaffold00012_92589_93359

25. (S)-Hydroxydecanoyl-CoA hydro-lyase (rxn03245_c0), EC 4.2.1.17
   (S)-Hydroxydecanoyl-CoA <-> H2O + (2E)-Decenoyl-CoA  (cytosol)
   Genes: scaffold00008_20719_19877 and scaffold00012_92589_93359

26. (S)-Hydroxyoctanoyl-CoA hydro-lyase (rxn03247_c0), EC 4.2.1.17
   (S)-Hydroxyoctanoyl-CoA <-> H2O + (2E)-Octenoyl-CoA  (cytosol)
   Genes: scaffold00008_20719_19877 and scaffold00012_92589_93359

27. (S)-Hydroxyhexanoyl-CoA hydro-lyase (rxn03250_c0), EC 4.2.1.17
   (S)-Hydroxyhexanoyl-CoA <-> H2O + (2E)-Hexenoyl-CoA  (cytosol)
   Genes: scaffold00008_20719_19877 and scaffold00012_92589_93359

28. acetyl-CoA C-acyltransferase, putative / 3-ketoacyl-CoA thiolase, putative (rxn03288_c0), EC 2.3.1.16
   CoA + 3alpha,7alpha-Dihydroxy-5beta-24-oxocholestanoyl-CoA -> Propionyl-CoA + Chenodeoxyglycocholoyl-CoA  (cytosol)
   Genes: scaffold00008_22032_20848

29. cis-2-Methyl-5-isopropylhexa-2,5-dienoyl-CoA hydro-lyase (rxn04274_c0), EC 4.2.1.17
   H2O + cis-2-Methyl-5-isopropylhexa-2,5-dienoyl-CoA <-> 3-Hydroxy-2,6-dimethyl-5-methylene-heptanoyl-CoA  (cytosol)
   Genes: scaffold00008_20719_19877 and scaffold00012_92589_93359

30. trans-2-Methyl-5-isopropylhexa-2,5-dienoyl-CoA hydro-lyase (rxn04275_c0), EC 4.2.1.17
   H2O + trans-2-Methyl-5-isopropylhexa-2,5-dienoyl-CoA <-> 3-Hydroxy-2,6-dimethyl-5-methylene-heptanoyl-CoA  (cytosol)
   Genes: scaffold00008_20719_19877 and scaffold00012_92589_93359

31. (3S)-3-hydroxyacyl-CoA hydro-lyase (rxn04751_c0), EC 4.2.1.17
   H2O + 5-Carboxy-2-pentenoyl-CoA <-> H+ + (3S)-3-Hydroxyadipyl-CoA  (cytosol)
   Genes: scaffold00008_20719_19877 and scaffold00012_92589_93359

32. (3S)-3-Hydroxyacyl-CoA hydro-lyase (rxn06216_c0), EC 4.2.1.17
   (S)-3-Hydroxyacyl-CoA <-> H2O + trans-2-Enoyl-CoA  (cytosol)
   Genes: scaffold00008_20719_19877 and scaffold00012_92589_93359

33. (3R)-3-Hydroxyacyl-CoA hydro-lyase (rxn06347_c0), EC 4.2.1.17
   (R)-3-Hydroxyacyl-CoA <-> H2O + cis-2,3-Dehydroacyl-CoA  (cytosol)
   Genes: scaffold00008_20719_19877 and scaffold00012_92589_93359

34. rxn07679 (rxn07679_c0), EC 4.2.1.17
   3-Hydroxy-OPC8-CoA <-> H2O + trans-2-Enoyl-OPC8-CoA  (cytosol)
   Genes: scaffold00008_20719_19877 and scaffold00012_92589_93359

35. rxn07683 (rxn07683_c0), EC 4.2.1.17
   3-Hydroxy-OPC6-CoA <-> H2O + trans-2-Enoyl-OPC6-CoA  (cytosol)
   Genes: scaffold00008_20719_19877 and scaffold00012_92589_93359

36. rxn07687 (rxn07687_c0), EC 4.2.1.17
   3-Hydroxy-OPC4-CoA <-> H2O + trans-2-Enoyl-OPC4-CoA  (cytosol)
   Genes: scaffold00008_20719_19877 and scaffold00012_92589_93359

37. 3-hydroxy-5-methylhex-4-enoyl-CoA hydro-lyase (rxn07882_c0), EC 4.2.1.17
   H2O + (2E)-5-Methylhexa-2,4-dienoyl-CoA <-> 3-Hydroxy-5-methylhex-4-enoyl-CoA  (cytosol)
   Genes: scaffold00008_20719_19877 and scaffold00012_92589_93359

38. 3-hydroxyacyl-CoA dehydratase (3-hydroxyoctadecanoyl-CoA) (rxn08413_c0), EC 4.2.1.17
   (S)-3-Hydroxyoctadecanoyl-CoA <-> H2O + (2E)-Octadecenoyl-CoA  (cytosol)
   Genes: scaffold00008_20719_19877 and scaffold00012_92589_93359

39. 3-ketoacyl-CoA thiolase (rxn08767_c0), EC 2.3.1.16
   CoA + 3-Oxostearoyl-CoA -> H+ + Acetyl-CoA + Palmitoyl-CoA  (cytosol)
   Genes: scaffold00008_22032_20848

40. Enoyl-CoA hydratase (rxn11152_c0), EC 4.2.1.17
   H2O + H+ + Methacrylyl-CoA <-> 3-Hydroxyisobutyryl-CoA  (cytosol)
   Genes: scaffold00008_20719_19877 and scaffold00012_92589_93359